One subsystem of Path2Models BMID000000141099, a genome-scale metabolic model of Geobacillus sp. (strain WCH70): 18 reactions and 27 genes.
The model assigns no subsystems; reactions are grouped by the KEGG pathway of their KEGG reaction, so a group may be only a fragment of its pathway. Arrows are two-way because the pipeline did not curate directions.

- H(+) + L-glutamine zwitterion + ADP + phosphate ⇌ NH4(+) + ATP + L-glutamate in the intracellular. L-Glutamate:ammonia ligase (ADP-forming) (EC 6.3.1.2), encoded by GWCH70_1235 or GWCH70_2044 or MetaCyc_GH2C_1319_MONOMER.
- H(+) + 2-oxoglutarate + L-glutamine zwitterion + NADPH ⇌ NADP(+) + 2 L-glutamate in the intracellular. L-Glutamate:NADP+ oxidoreductase (transaminating) (EC 1.4.1.13), encoded by GWCH70_0484 or GWCH70_1346 or GWCH70_1347 or GWCH70_0811 or GWCH70_2112 or GWCH70_2183 or GWCH70_0690 or GWCH70_2776 or MetaCyc_GH2C_1431_MONOMER.
- H(+) + NADH(2-) + 2-oxoglutarate + L-glutamine zwitterion ⇌ NAD(+) + 2 L-glutamate in the intracellular. L-glutamate:NAD+ oxidoreductase (transaminating) (EC 1.4.1.14), encoded by GWCH70_0484 or GWCH70_1346 or GWCH70_1347 or GWCH70_0811 or GWCH70_2112 or GWCH70_2183 or GWCH70_0690 or GWCH70_2776 or MetaCyc_GH2C_1431_MONOMER.
- H2O + NAD(+) + L-glutamate ⇌ H(+) + NADH(2-) + NH4(+) + 2-oxoglutarate in the intracellular. L-glutamate:NAD+ oxidoreductase (deaminating) (EC 1.4.1.2, 1.4.1.3, 1.4.1.4), encoded by GWCH70_0811 or GWCH70_2183 or GWCH70_0484 or GWCH70_1346 or GWCH70_1347 or GWCH70_2112.
- H2O + NADP(+) + L-glutamate ⇌ H(+) + NH4(+) + 2-oxoglutarate + NADPH in the intracellular. L-Glutamate:NADP+ oxidoreductase (deaminating) (EC 1.4.1.13, 1.4.1.2, 1.4.1.3, 1.4.1.4), encoded by GWCH70_0484 or GWCH70_0811 or GWCH70_1346 or GWCH70_1347 or GWCH70_2112 or GWCH70_2183 or MetaCyc_GH2C_1431_MONOMER.
- 2 H(+) + 2 reduced ferredoxin + 2-oxoglutarate + L-glutamine zwitterion ⇌ 2 oxidized ferredoxin + 2 L-glutamate in the intracellular. L-glutamate:ferredoxin oxidoreductase (transaminating) (EC 1.4.7.1), encoded by MetaCyc_GH2C_1431_MONOMER or MetaCyc_GH2C_543_MONOMER or MetaCyc_GH2C_1430_MONOMER.
- 7 H(+) + nitrite + 6 reduced ferredoxin ⇌ NH4(+) + 6 oxidized ferredoxin + 2 H2O in the intracellular. Ammonia:ferredoxin oxidoreductase (EC 1.7.7.1), encoded by GWCH70_0410 or MetaCyc_GH2C_469_MONOMER.
- nitrite + 2 oxidized ferredoxin + H2O ⇌ 2 reduced ferredoxin + nitrate in the intracellular. nitrite:ferredoxin oxidoreductase (EC 1.7.7.2), encoded by GWCH70_1528 or GWCH70_1529 or GWCH70_1531.
- nitrite + H2O + an oxidized electron acceptor ⇌ nitrate + AH2 in the intracellular. nitrite:acceptor oxidoreductase (EC 1.7.99.4), encoded by GWCH70_1528 or GWCH70_1529 or GWCH70_1531 or MetaCyc_GH2C_1612_MONOMER or MetaCyc_GH2C_1615_MONOMER.
- H(+) + NADH(2-) + nitrate ⇌ nitrite + H2O + NAD(+) in the intracellular. nitrite:NAD+ oxidoreductase (EC 1.17.3.2, 1.7.1.1, 1.7.1.2), encoded by GWCH70_1528 or GWCH70_1529 or GWCH70_1531.
- 5 H(+) + 3 NADH(2-) + nitrite ⇌ NH4(+) + 2 H2O + 3 NAD(+) in the intracellular. NIRBD-RXN.c (EC 1.6.6.-, 1.7.1.4), encoded by GWCH70_0410.
- 5 H(+) + nitrite + 3 NADPH ⇌ NH4(+) + 2 H2O + 3 NADP(+) in the intracellular. Nitrite reductase (NAD(P)H) (EC 1.7.1.4), encoded by GWCH70_0410.
- H(+) + nitrate + NADPH ⇌ nitrite + H2O + NADP(+) in the intracellular. nitrite:NADP+ oxidoreductase (EC 1.7.1.1, 1.7.1.2, 1.7.1.3), encoded by GWCH70_1528 or GWCH70_1529 or GWCH70_1531.
- 6 H(+) + nitrite + 6 ferrocytochrome c ⇌ NH4(+) + 2 H2O + 6 ferricytochrome c in the intracellular. ammonia:ferricytochrome-c oxidoreductase (EC 1.7.2.2), encoded by GWCH70_0410.
- formamide + H2O ⇌ NH4(+) + formate in the intracellular. Formamide amidohydrolase (EC 3.5.1.49), encoded by MetaCyc_GH2C_1422_MONOMER.
- 3 H(+) + carbamoyl phosphate(2-) + 2 ADP + phosphate ⇌ CO(2) + NH4(+) + H2O + 2 ATP in the intracellular. Carbon-dioxide:ammonia ligase (ADP-forming,carbamate-phosphorylating) (EC 6.3.4.16), encoded by MetaCyc_GH2C_824_MONOMER or MetaCyc_GH2C_825_MONOMER or MetaCyc_GH2C_1130_MONOMER or MetaCyc_GH2C_1131_MONOMER.
- H(+) + bicarbonate ⇌ CO(2) + H2O in the intracellular. carbonate hydro-lyase (carbon-dioxide-forming) (EC 1.6.5.4, 4.2.1.1), no gene assigned.
- 2 H2O + a nitrile ⇌ NH4(+) + fatty acid anion in the intracellular. Nitrile aminohydrolase (EC 3.5.5.1, 3.5.5.2, 3.5.5.5, 3.5.5.7), encoded by MetaCyc_GH2C_933_MONOMER.

Genes: GWCH70_0484, GWCH70_1346, GWCH70_1347, GWCH70_0811, GWCH70_2112, GWCH70_2183, GWCH70_0690, GWCH70_2776, MetaCyc_GH2C_1431_MONOMER, GWCH70_1235, GWCH70_2044, MetaCyc_GH2C_1319_MONOMER, GWCH70_1528, GWCH70_1529, GWCH70_1531, MetaCyc_GH2C_1612_MONOMER, MetaCyc_GH2C_1615_MONOMER, GWCH70_0410, MetaCyc_GH2C_469_MONOMER, MetaCyc_GH2C_1422_MONOMER, MetaCyc_GH2C_824_MONOMER, MetaCyc_GH2C_825_MONOMER, MetaCyc_GH2C_1130_MONOMER, MetaCyc_GH2C_1131_MONOMER, MetaCyc_GH2C_933_MONOMER, MetaCyc_GH2C_543_MONOMER, MetaCyc_GH2C_1430_MONOMER

Subsystem: Nitrogen metabolism